Exchange and demand reactions in Candidatus Gastranaerophilales bacterium HUM_20
Subsystem of 1916232.0 (lanl/friendlyNets), a genome-scale metabolic model of Candidatus Gastranaerophilales bacterium HUM_20. It holds 67 reactions.

Boundary reactions, extracellular space, both ways: H+; Adenosine; Pb; L-alanylglycine; Deoxyuridine; ala-L-Thr-L; PPi; ala-L-glu-L; Cd2+; Inosine; Glycerol-3-phosphate; H2O; L-Glutamate; Na+; Cytidine; Cu2+; Thymidine; Cys-Gly; Ni2+; K+; Gly-Met; Deoxyadenosine; Uridine; ala-L-asp-L; Deoxycytidine; Gly-Phe; Gly-Cys; Deoxyguanosine; Gly-Gln; Deoxyinosine; Maltose; Phosphate; Gly-Tyr; Hg2+; Ala-Leu; gly-asp-L; gly-pro-L; Sulfate; Gly-Leu; gly-glu-L; Ala-Gln; met-L-ala-L; gly-asn-L; Ala-His; Mg; fe3; O2; CO2.

Boundary reactions, cytosol, leaves the system: S-Adenosyl-4-methylthio-2-oxobutanoate; Biomass; glycogen(n-1).

Boundary reactions, extracellular space, enters the system: Thiamin; Mn2+; Myristic acid; L-Tryptophan; GSH; Zn2+; Co2+; Ca2+; CoA; Heme; Cl-; Fe2+; L-Arginine; BIOT; 1,2-Diacyl-sn-glycerol dioctadecanoyl.

Boundary reactions, extracellular space, leaves the system: L-Glutamine.